pyrimidine deoxyribonucleotides de novo biosynthesis III in an organism or community that the file does not name
Subsystem of Esicyc (sthiele/pyasp), a genome-scale metabolic model of an organism or community that the file does not name. It holds 7 reactions.
The model file names no subsystems; reactions are grouped by the subsystem or pathway that their identifiers have in BiGG, VMH, KEGG or MetaCyc, so a group may be only a fragment of its pathway.

1. CDPREDUCT-RXN
   dCDP: C9H12N3O10P2 + an oxidized thioredoxin: + H2O: H2O ⇌ CDP: C9H12N3O11P2 + a reduced thioredoxin:  (CCO-CYTOSOL)

2. UDPREDUCT-RXN
   dUDP: C9H11N2O11P2 + an oxidized thioredoxin: + H2O: H2O ⇌ UDP: C9H11N2O12P2 + a reduced thioredoxin:  (CCO-CYTOSOL)

3. ATP:nucleoside-diphosphate phosphatransferase
   dCDP: C9H12N3O10P2 + ATP: C10H13N5O13P3 ⇌ H+: H + dCTP: C9H12N3O13P3 + ADP: C10H12N5O10P2  (CCO-CYTOSOL)

4. ATP:nucleoside-diphosphate phosphatransferase
   dTDP: C10H13N2O11P2 + ATP: C10H13N5O13P3 ⇌ H+: H + dTTP: C10H13N2O14P3 + ADP: C10H12N5O10P2  (CCO-CYTOSOL)

5. ATP:dTMP phosphotransferase
   ATP: C10H13N5O13P3 + dTMP: C10H13N2O8P ⇌ H+: H + ADP: C10H12N5O10P2 + dTDP: C10H13N2O11P2  (CCO-CYTOSOL)

6. ATP:nucleoside-diphosphate phosphatransferase
   dUDP: C9H11N2O11P2 + ATP: C10H13N5O13P3 ⇌ H+: H + dUTP: C9H11N2O14P3 + ADP: C10H12N5O10P2  (CCO-CYTOSOL)

7. dUTP nucleotidohydrolase
   dUTP: C9H11N2O14P3 + H2O: H2O ⇌ H+: H + dUMP: C9H11N2O8P + diphosphate: HO7P2  (CCO-CYTOSOL)